Pathway: Amino sugar and nucleotide sugar metabolism - Campylobacter coli OR12
KEGG pathway ccoo00520
Organism: Campylobacter coli OR12 (Prokaryotes > Bacteria > Campylobacterota > Campylobacter)
Genes are placed on KEGG's reference pathway by orthology. The organism may not use every step.
Class: Metabolism > Glycan biosynthesis and metabolism

## UDP-MurNAc biosynthesis, Fru-6P => UDP-MurNAc (module M00995, complete in this genome)
1. D-Fructose 6-phosphate => D-Glucosamine 6-phosphate. L-Glutamine + D-Fructose 6-phosphate <=> L-Glutamate + D-Glucosamine 6-phosphate (R00768, EC 2.6.1.16). Catalysed by glutamine---fructose-6-phosphate transaminase (isomerizing): glmS (ATE51_00830).
2. D-Glucosamine 6-phosphate <=> alpha-D-Glucosamine 1-phosphate. alpha-D-Glucosamine 1-phosphate <=> D-Glucosamine 6-phosphate (R02060, EC 5.4.2.10). Catalysed by phosphoglucosamine mutase: glmM (ATE51_03494).
3. alpha-D-Glucosamine 1-phosphate => N-Acetyl-alpha-D-glucosamine 1-phosphate. Acetyl-CoA + alpha-D-Glucosamine 1-phosphate <=> CoA + N-Acetyl-alpha-D-glucosamine 1-phosphate (R05332, EC 2.3.1.157). Catalysed by bifunctional UDP-N-acetylglucosamine pyrophosphorylase / glucosamine-1-phosphate N-acetyltransferase: glmU (ATE51_02000).
4. N-Acetyl-alpha-D-glucosamine 1-phosphate => UDP-N-acetyl-alpha-D-glucosamine. UTP + N-Acetyl-alpha-D-glucosamine 1-phosphate <=> Diphosphate + UDP-N-acetyl-alpha-D-glucosamine (R00416, EC 2.7.7.23). Catalysed by bifunctional UDP-N-acetylglucosamine pyrophosphorylase / glucosamine-1-phosphate N-acetyltransferase: glmU.
5. UDP-N-acetyl-alpha-D-glucosamine => UDP-N-acetyl-3-(1-carboxyvinyl)-D-glucosamine. Phosphoenolpyruvate + UDP-N-acetyl-alpha-D-glucosamine <=> UDP-N-acetyl-3-(1-carboxyvinyl)-D-glucosamine + Orthophosphate (R00660, EC 2.5.1.7). Catalysed by UDP-N-acetylglucosamine 1-carboxyvinyltransferase: murA (ATE51_01776).
6. UDP-N-acetyl-3-(1-carboxyvinyl)-D-glucosamine => UDP-N-acetylmuramate. UDP-N-acetylmuramate + NAD+ <=> UDP-N-acetyl-3-(1-carboxyvinyl)-D-glucosamine + NADH + H+ (R03191, EC 1.3.1.98). Catalysed by UDP-N-acetylmuramate dehydrogenase: murB (ATE51_04298). Alternatively: UDP-N-acetylmuramate + NADP+ <=> UDP-N-acetyl-3-(1-carboxyvinyl)-D-glucosamine + NADPH + H+ (R03192, EC 1.3.1.98). Catalysed by UDP-N-acetylmuramate dehydrogenase: murB.

## UDP-Glc biosynthesis, Glc => UDP-Glc (module M00549, partly present)
1. alpha-D-Glucose => alpha-D-Glucose 6-phosphate. Reaction R01786 or R02189. No gene is listed for this step.
2. alpha-D-Glucose 6-phosphate <=> D-Glucose 1-phosphate. D-Glucose 1-phosphate <=> alpha-D-Glucose 6-phosphate (R00959, EC 5.4.2.2). Catalysed by phosphomannomutase / phosphoglucomutase: algC (ATE51_00752).
3. D-Glucose 1-phosphate <=> UDP-glucose. UTP + D-Glucose 1-phosphate <=> Diphosphate + UDP-glucose (R00289, EC 2.7.7.9). Catalysed by UTP--glucose-1-phosphate uridylyltransferase: gtaB (ATE51_00502).

## Further reactions
D-Mannose 6-phosphate <=> D-Mannose 1-phosphate (R01818, EC 5.4.2.8). Catalysed by phosphomannomutase / phosphoglucomutase: algC.
UDP-glucose <=> UDP-alpha-D-galactose (R00291, EC 5.1.3.2). Catalysed by UDP-glucose 4-epimerase: rmlB (ATE51_00718), galE (ATE51_01342).
alpha-D-Glucose 6-phosphate <=> beta-D-Fructose 6-phosphate (R02740, EC 5.3.1.9). Catalysed by glucose-6-phosphate isomerase: pgi (ATE51_00504).
alpha-D-Glucose 6-phosphate <=> D-Fructose 6-phosphate (R13199, EC 5.3.1.9). Catalysed by glucose-6-phosphate isomerase: pgi.
D-Glucose 1-phosphate => dTDP-glucose. dTTP + D-Glucose 1-phosphate <=> Diphosphate + dTDP-glucose (R02328, EC 2.7.7.24). Catalysed by glucose-1-phosphate thymidylyltransferase: rmlA (ATE51_01304).

## Modules complete in this genome
UDP-GlcNAc biosynthesis, prokaryotes, Fru-6P => UDP-GlcNAc (M00909)
UDP-MurNAc biosynthesis, Fru-6P => UDP-MurNAc (M00995)
